phaeogem Ectocarpus sp6 SP: 1D-myo-inositol hexakisphosphate biosynthesis IV (Dictyostelium)
Organism: Ectocarpus
4 reactions and 8 genes.

- D-glucopyranose 6-phosphate → 1D-myo-inositol 3-monophosphate in the cytosol. 1D-myo-inositol-3-phosphate lyase (isomerizing), encoded by (Ecto_sp6_S_contig16_4390_1) or (Ecto_sp6_S_contig54_13924_1).
- D-myo-inositol (3,4,6)-trisphosphate + ATP → D-myo-inositol (1,3,4,6)-tetrakisphosphate + ADP + H+ in the cytosol. RXN-10984, encoded by (Ecto_sp6_S_contig54_14029_1) or (Ecto_sp6_S_contig6_14647_1) or (Ecto_sp6_S_contig18_5155_1).
- ATP + D-myo-inositol (1,3,4,6)-tetrakisphosphate → H+ + D-myo-inositol 1,3,4,5,6-pentakisphosphate + ADP in the cytosol. ATP:1D-myo-inositol-1,3,4,6-tetrakisphosphate 5-phosphotransferase, encoded by Ecto_sp6_S_contig21_6476_1.
- ATP + D-myo-inositol 1,3,4,5,6-pentakisphosphate → ADP + phytate + H+ in the cytosol. ATP:1D-myo-inositol 1,3,4,5,6-pentakisphosphate 2-phosphotransferase, encoded by (Ecto_sp6_S_contig53_13863_1) or (Ecto_sp6_S_contig44_12350_1).

Genes: Ecto_sp6_S_contig21_6476_1, Ecto_sp6_S_contig16_4390_1, Ecto_sp6_S_contig54_13924_1, Ecto_sp6_S_contig54_14029_1, Ecto_sp6_S_contig6_14647_1, Ecto_sp6_S_contig18_5155_1, Ecto_sp6_S_contig53_13863_1, Ecto_sp6_S_contig44_12350_1